Glycine, serine and threonine metabolism in Gardnerella vaginalis
Subsystem of 2702.154 (emmamglass/bacterialvaginosis_interactions), a genome-scale metabolic model of Gardnerella vaginalis. It holds 12 reactions and 12 genes.
The model file names no subsystems; reactions are grouped by the subsystem or pathway that their identifiers have in BiGG, VMH, KEGG or MetaCyc, so a group may be only a fragment of its pathway.
Identifiers like gvh:HMPREF9231_0776 are KEGG genes, often of other species, which seem to stand in for this genome's matching genes.

- phosphoserine + H2O -> L-Serine + Phosphate in the cytosol. L-O-Phosphoserine phosphohydrolase (EC 3.1.3.3), encoded by gvh:HMPREF9231_0776.
- L-Serine -> NH3 + Pyruvate in the cytosol. L-Serine Ammonia-Lyase (EC 4.2.1.13, 4.3.1.17, 4.3.1.19), encoded by gvg:HMPREF0421_20456.
- L-Serine + Tetrahydrofolate <-> H2O + Glycine + 5-10-Methylenetetrahydrofolate in the cytosol. Threonine Aldolase (EC 2.1.2.1), no gene assigned.
- L-Serine + Indoleglycerol phosphate <-> H2O + L-Tryptophan + Glyceraldehyde3-phosphate in the cytosol. L-Serine Hydro-Lyase [Adding 1-C-(Indol-3-Yl)Glycerol 3-Phosphate; L-Tryptophan And Glyceraldehyde-3-Phosphate-Forming] (EC 4.2.1.20), no gene assigned.
- Creatine + H2O -> Urea + Sarcosine in the cytosol. Creatine amidinohydrolase (EC 3.5.3.3), encoded by bph:Bphy_6284.
- L-Homoserine + NAD <-> L-Aspartate4-semialdehyde + NADH + H+ in the cytosol. Homoserine Dehydrogenase (EC 1.1.1.3), encoded by gvg:HMPREF0421_20315.
- NADP + L-Homoserine <-> NADPH + H+ + L-Aspartate4-semialdehyde in the cytosol. Homoserine Dehydrogenase (EC 1.1.1.3), encoded by gvg:HMPREF0421_20315.
- NADPH + H+ + 4-Phospho-L-aspartate <-> NADP + Phosphate + L-Aspartate4-semialdehyde in the cytosol. Aspartate-Semialdehyde Dehydrogenase (EC 1.2.1.11), encoded by kci:CKCE_0405 or gvg:HMPREF0421_20040.
- ATP + L-Homoserine -> O-Phospho-L-homoserine + ADP + H+ in the cytosol. ATP:L-homoserine O-phosphotransferase (EC 2.7.1.39), encoded by gvg:HMPREF0421_20316 or gvg:HMPREF0421_20507.
- H2O + O-Phospho-L-homoserine -> L-Threonine + Phosphate in the cytosol. O-Phospho-L-homoserine phospho-lyase (adding water) (EC 4.2.3.1, 4.2.99.2), encoded by gvh:HMPREF9231_0704.
- ATP + L-Aspartate <-> 4-Phospho-L-aspartate + ADP in the cytosol. Aspartate Kinase (EC 2.7.2.4), encoded by blo:BL0493 or gvg:HMPREF0421_20042.
- Ectoine + H2O <-> (2S)-2-acetamido-4-aminobutanoate in the cytosol. R09800 (EC 3.5.4.44), encoded by rsq:Rsph17025_3177.